Steroid degradation in Treponema denticola (strain ATCC 35405 / CIP 103919 / DSM 14222)
Subsystem of Path2Models BMID000000141003, a genome-scale metabolic model of Treponema denticola (strain ATCC 35405 / CIP 103919 / DSM 14222). It holds 6 reactions.
The model assigns no subsystems; reactions are grouped by the KEGG pathway of their KEGG reaction, so a group may be only a fragment of its pathway. Arrows are two-way because the pipeline did not curate directions.

1. 4,5:9,10-diseco-3-hydroxy-5,9,17-trioxoandrosta-1(10),2-diene-4-oate hydrolase ( (2Z,4Z)-2-hydroxyhexa-2,4-dienoate-forming) (MNXR61251_i), EC 3.7.1.17
   H2O + 3-Hydroxy-5,9,17-trioxo-4,5:9,10-disecoandrosta-1(10),2-dien-4-oate <-> H(+) + 2-Hydroxy-cis-hex-2,4-dienoate + 9,17-dioxo-1,2,3,4,10,19-hexanorandrostan-5-oate  (intracellular)

2. 3,4-Dihydroxy-9,10-secoandrosta-1,3,5(10)-triene-9,17-dione:oxygen 4,5-oxidoreductase (decyclizing) (MNXR56775_i), EC 1.13.11.25
   H(+) + 3-Hydroxy-5,9,17-trioxo-4,5:9,10-disecoandrosta-1(10),2-dien-4-oate <-> 3,4-dihydroxy-9,10-secoandrosta-1,3,5(10)-triene-9,17-dione + dioxygen  (intracellular)

3. 3-hydroxy-9,10-secoandrosta-1,3,5(10)-triene-9,17-dione,FMNH2:oxygen oxidoreductase (MNXR61233_i), EC 1.14.14.12
   H(+) + H2O + 3,4-dihydroxy-9,10-secoandrosta-1,3,5(10)-triene-9,17-dione + flavin mononucleotide <-> FMNH2 + dioxygen + 3-hydroxy-9,10-secoandrosta-1,3,5(10)-triene-9,17-dione  (intracellular)

4. R09885 (MNXR19078_i)
   3-hydroxy-9,10-secoandrosta-1,3,5(10)-triene-9,17-dione <-> 9alpha-hydroxyandrosta-1,4-diene-3,17-dione  (intracellular)

5. androsta-1,4-diene-3,17-dione,NADH:oxygen oxidoreductase (9alpha-hydroxylating) (MNXR19062_i), EC 1.14.13.142
   H2O + 9alpha-hydroxyandrosta-1,4-diene-3,17-dione + NAD(+) <-> H(+) + NADH(2-) + androsta-1,4-diene-3,17-dione + dioxygen  (intracellular)

6. androstenedione:acceptor Delta1-oxidoreductase (MNXR58216_i), EC 1.3.99.4
   androstenedione + an oxidized electron acceptor <-> AH2 + androsta-1,4-diene-3,17-dione  (intracellular)